GintestinalisAssemblageEP15 (maureencarey/paradigm): Nucleotide Salvage Pathway
Organism: an organism or community that the file does not name
67 reactions and 27 genes.
The model file names no subsystems; reactions are grouped by the subsystem or pathway that their identifiers have in BiGG, VMH, KEGG or MetaCyc, so a group may be only a fragment of its pathway.

1. 5'-nucleotidase (dTMP) (NTD5), EC 3.1.3.35, 3.1.3.89, 3.1.3.5
   DTMP + H2O → Phosphate + Thymidine  (cytosol)
   Genes: GLP15_1064-t26_1-p1

2. Thymidine phosphorylase (TMDPP), EC 2.4.2.4, 2.4.2.2
   Phosphate + Thymidine → 2-Deoxy-D-ribose 1-phosphate + Thymine  (cytosol)
   Genes: GLP15_4008-t26_1-p1

3. 5'-nucleotidase (AMP) (NTD7), EC 3.1.3.5
   AMP + H2O → Adenosine + Phosphate  (cytosol)
   Genes: GLP15_1064-t26_1-p1 or GLP15_201-t26_1-p1

4. Adenosine kinase (ADNK1), EC 2.7.1.20, 2.7.1.74
   Adenosine + ATP → ADP + AMP + H+  (cytosol)
   Genes: GLP15_1290-t26_1-p1 or GLP15_2807-t26_1-p1

5. Purine-nucleoside phosphorylase (Adenosine) (PUNP1), EC 2.4.2.1
   Adenosine + Phosphate → Adenine + Alpha-D-Ribose 1-phosphate  (cytosol)
   Genes: GLP15_4008-t26_1-p1

6. Adenine phosphoribosyltransferase (ADPT), EC 2.4.2.7, 2.4.2.8
   Adenine + 5-Phospho-alpha-D-ribose 1-diphosphate → AMP + Diphosphate  (cytosol)
   Genes: GLP15_3610-t26_1-p1

7. Peroxyaminoacrylate reductase (POAACR)
   NADH + Peroxyaminoacrylate → 3-Aminoacrylate + H2O + NAD+  (cytosol)
   Genes: GLP15_1639-t26_1-p1

8. Ribonucleoside-diphosphate reductase (ADP) (glutaredoxin) (RNDR1b)
   ADP + Glutaredoxin (reduced) → DADP + Glutaredoxin (oxidized) + H2O  (cytosol)
   Genes: GLP15_1557-t26_1-p1

9. Nucleoside-diphosphate kinase (ATP:dADP) (NDPK8), EC 2.7.4.6
   ATP + DADP → ADP + DATP  (cytosol)
   Genes: GLP15_2014-t26_1-p1 or GLP15_2807-t26_1-p1 or GLP15_3105-t26_1-p1

10. Ribonucleoside-diphosphate reductase (GDP) (glutaredoxin) (RNDR2b)
   GDP + Glutaredoxin (reduced) → DGDP + Glutaredoxin (oxidized) + H2O  (cytosol)
   Genes: GLP15_1557-t26_1-p1

11. Nucleoside-diphosphate kinase (ATP:dGDP) (NDPK5), EC 2.7.4.6
   ATP + DGDP → ADP + DGTP  (cytosol)
   Genes: GLP15_2014-t26_1-p1 or GLP15_2807-t26_1-p1 or GLP15_3105-t26_1-p1

12. Nucleoside triphosphate pyrophosphorylase (dgtp) (NTPP1), EC 3.6.1.9, 3.6.1.-, 3.6.1.19
   DGTP + H2O → DGMP + H+ + Diphosphate  (cytosol)
   Genes: GLP15_4299-t26_1-p1

13. 5'-nucleotidase (dGMP) (NTD8), EC 3.1.3.89, 3.1.3.5
   DGMP + H2O → Deoxyguanosine + Phosphate  (cytosol)
   Genes: GLP15_1064-t26_1-p1

14. Purine-nucleoside phosphorylase (Deoxyguanosine) (PUNP4), EC 2.4.2.4, 2.4.2.1
   Deoxyguanosine + Phosphate → 2-Deoxy-D-ribose 1-phosphate + Guanine  (cytosol)
   Genes: GLP15_4008-t26_1-p1

15. Deoxyguanylate kinase (dGMP:ATP) (DGK1), EC 2.7.4.13, 2.7.4.12, 2.7.4.8
   ATP + DGMP → ADP + DGDP  (cytosol)
   Genes: GLP15_1915-t26_1-p1 or GLP15_705-t26_1-p1

16. Ribonucleoside-diphosphate reductase (UDP) (glutaredoxin) (RNDR4b)
   Glutaredoxin (reduced) + UDP → DUDP + Glutaredoxin (oxidized) + H2O  (cytosol)
   Genes: GLP15_1557-t26_1-p1

17. Nucleoside-diphosphate kinase (ATP:dUDP) (NDPK6), EC 2.7.4.6
   ATP + DUDP → ADP + DUTP  (cytosol)
   Genes: GLP15_2014-t26_1-p1 or GLP15_2807-t26_1-p1 or GLP15_3105-t26_1-p1

18. DUTP diphosphatase (DUTPDP), EC 3.6.1.23, 3.6.1.9, 3.6.1.-
   DUTP + H2O → DUMP + H+ + Diphosphate  (cytosol)
   Genes: GLP15_4299-t26_1-p1

19. 5'-nucleotidase (dUMP) (NTD1), EC 3.1.3.89, 3.1.3.5
   DUMP + H2O → Deoxyuridine + Phosphate  (cytosol)
   Genes: GLP15_1064-t26_1-p1

20. Deoxyuridine phosphorylase (DURIPP), EC 2.4.2.4, 2.4.2.2, 2.4.2.1, 2.4.2.3
   Deoxyuridine + Phosphate → 2-Deoxy-D-ribose 1-phosphate + Uracil  (cytosol)
   Genes: GLP15_4008-t26_1-p1

21. Uracil phosphoribosyltransferase (UPPRT), EC 2.4.2.9
   5-Phospho-alpha-D-ribose 1-diphosphate + Uracil → Diphosphate + UMP  (cytosol)
   Genes: GLP15_2392-t26_1-p1

22. 5'-nucleotidase (UMP) (NTD2), EC 3.1.3.5
   H2O + UMP → Phosphate + Uridine  (cytosol)
   Genes: GLP15_1064-t26_1-p1

23. Uridine kinase  ATPUridine (URIK1), EC 2.7.1.48, 2.7.1.213
   ATP + Uridine → ADP + H+ + UMP  (cytosol)
   Genes: GLP15_2004-t26_1-p1 or GLP15_3434-t26_1-p1

24. UMP kinase (UMPK), EC 2.7.4.22, 2.7.4.14, 2.7.4.4
   ATP + UMP → ADP + UDP  (cytosol)
   Genes: GLP15_2534-t26_1-p1 or GLP15_705-t26_1-p1

25. Uridine kinase (GTP:Uridine) (URIK2), EC 2.7.1.48
   GTP + Uridine → GDP + H+ + UMP  (cytosol)
   Genes: GLP15_2004-t26_1-p1 or GLP15_3434-t26_1-p1

26. Uridylate kinase (dUMP) (URIDK2r), EC 2.7.4.9, 2.7.4.13, 2.7.4.4
   ATP + DUMP → ADP + DUDP  (cytosol)
   Genes: GLP15_2534-t26_1-p1 or GLP15_2662-t26_1-p1

27. Deoxyadenylate kinase (DADK), EC 2.7.4.11, 2.7.4.3, 2.7.4.13
   ATP + DAMP → ADP + DADP  (cytosol)
   Genes: (GLP15_2807-t26_1-p1 and GLP15_2807-t26_1-p1) or GLP15_122-t26_1-p1 or GLP15_2636-t26_1-p1 or GLP15_2807-t26_1-p1

28. Nucleoside triphosphate pyrophosphorylase (ditp) (NTPP10), EC 3.6.1.66, 3.6.1.-
   DITP(4-) + H2O → DIMP C10H12N4O7P + H+ + Diphosphate  (cytosol)
   Genes: GLP15_4299-t26_1-p1

29. Nucleoside triphosphate pyrophosphorylase (xtp) (NTPP11), EC 3.6.1.66, 3.6.1.-
   H2O + XTP → H+ + Diphosphate + Xanthosine 5'-phosphate  (cytosol)
   Genes: GLP15_4299-t26_1-p1

30. 5'-nucleotidase (XMP) (NTD10), EC 3.1.3.5
   H2O + Xanthosine 5'-phosphate → Phosphate + Xanthosine  (cytosol)
   Genes: GLP15_1064-t26_1-p1

31. Purine-nucleoside phosphorylase (Xanthosine) (PUNP7), EC 2.4.2.1, 2.4.2.-
   Phosphate + Xanthosine → Alpha-D-Ribose 1-phosphate + Xanthine  (cytosol)
   Genes: GLP15_4008-t26_1-p1

32. Purine-nucleoside phosphorylase (Deoxyinosine) (PUNP6), EC 2.4.2.4, 2.4.2.1
   Deoxyinosine + Phosphate → 2-Deoxy-D-ribose 1-phosphate + Hypoxanthine  (cytosol)
   Genes: GLP15_4008-t26_1-p1

33. Adentylate kinase (GTP) (ADK3), EC 2.7.4.10, 2.7.4.4
   AMP + GTP → ADP + GDP  (cytosol)
   Genes: GLP15_2807-t26_1-p1

34. Ap4A synthetase (AP4AS), EC 2.7.7
   2 ATP + H+ → P1,P4-Bis(5'-adenosyl) tetraphosphate + Diphosphate  (cytosol)
   Genes: GLP15_4346-t26_1-p1

35. Cytosine deaminase (CSND), EC 3.5.4.1
   Cytosine + H2O + H+ → Ammonium + Uracil  (cytosol)
   Genes: GLP15_3923-t26_1-p1

36. DTMP kinase (DTMPK), EC 2.7.4.9, 2.7.4.13, 2.7.4.12
   ATP + DTMP → ADP + DTDP  (cytosol)
   Genes: GLP15_2662-t26_1-p1

37. Nucleoside-diphosphate kinase (ATP:dTDP) (NDPK4), EC 2.7.4.6
   ATP + DTDP → ADP + DTTP  (cytosol)
   Genes: GLP15_2014-t26_1-p1 or GLP15_2807-t26_1-p1 or GLP15_3105-t26_1-p1

38. Malonic semialdehyde reductase (MSAR), EC 1.1.1.298, 1.1.1.-
   H+ + Malonate semialdehyde + NADPH → 3-Hydroxypropanoate + NADP+  (cytosol)
   Genes: GLP15_4650-t26_1-p1

39. Nucleoside-diphosphate kinase (ATP:GDP) (NDPK1), EC 2.7.4.6
   ATP + GDP → ADP + GTP  (cytosol)
   Genes: GLP15_2014-t26_1-p1 or GLP15_2807-t26_1-p1 or GLP15_3105-t26_1-p1

40. Nucleoside-diphosphate kinase (ATP:UDP) (NDPK2), EC 2.7.4.6
   ATP + UDP → ADP + UTP  (cytosol)
   Genes: GLP15_2014-t26_1-p1 or GLP15_2807-t26_1-p1 or GLP15_3105-t26_1-p1

41. Nucleoside triphosphate pyrophosphorylase (utp) (NTPP8), EC 3.6.1.8, 3.6.1.9
   H2O + UTP → H+ + Diphosphate + UMP  (cytosol)
   Genes: GLP15_4299-t26_1-p1

42. 5'-nucleotidase (CMP) (NTD4), EC 3.1.3.91, 3.1.3.5
   CMP + H2O → Cytidine + Phosphate  (cytosol)
   Genes: GLP15_1064-t26_1-p1 or GLP15_201-t26_1-p1

43. Cytidine deaminase (CYTD), EC 3.5.4.5
   Cytidine + H2O + H+ → Ammonium + Uridine  (cytosol)
   Genes: GLP15_1560-t26_1-p1

44. Cytidine kinase (GTP) (CYTDK2), EC 2.7.1.48, 2.7.1.213
   Cytidine + GTP → CMP + GDP + H+  (cytosol)
   Genes: GLP15_2004-t26_1-p1 or GLP15_3434-t26_1-p1

45. 5'-nucleotidase (dAMP) (NTD6), EC 3.1.3.89, 3.1.3.5
   DAMP + H2O → Deoxyadenosine + Phosphate  (cytosol)
   Genes: GLP15_1064-t26_1-p1

46. Purine-nucleoside phosphorylase (Deoxyadenosine) (PUNP2), EC 2.4.2.1
   Deoxyadenosine + Phosphate → 2-Deoxy-D-ribose 1-phosphate + Adenine  (cytosol)
   Genes: GLP15_4008-t26_1-p1

47. 3',5'-cyclic-nucleotide phosphodiesterase (PDE1), EC 3.1.4.53, 3.1.4.17
   CAMP + H2O → AMP + H+  (cytosol)
   Genes: GLP15_4333-t26_1-p1

48. Purine-nucleoside phosphorylase (Guanosine) (PUNP3), EC 2.4.2.1, 2.4.2.15
   Guanosine + Phosphate → Guanine + Alpha-D-Ribose 1-phosphate  (cytosol)
   Genes: GLP15_4008-t26_1-p1

49. Adenylate kinase (ADK1), EC 2.7.4.3
   AMP + ATP → 2 ADP  (cytosol)
   Genes: GLP15_122-t26_1-p1 or GLP15_2807-t26_1-p1

50. Adentylate kinase (ITP) (ADK4)
   AMP + ITP → ADP + IDP  (cytosol)
   Genes: GLP15_2807-t26_1-p1

51. ADPribose diphosphatase (ADPRDP), EC 3.6.1.13
   ADPribose + H2O → AMP + 2 H+ + Alpha-D-Ribose 5-phosphate  (cytosol)
   Genes: GLP15_3521-t26_1-p1

52. Cytidylate kinase (CMP) (CYTK1), EC 2.7.4.25, 2.7.4.14
   ATP + CMP → ADP + CDP  (cytosol)
   Genes: GLP15_705-t26_1-p1

53. Nucleoside-diphosphate kinase (ATP:CDP) (NDPK3), EC 2.7.4.6
   ATP + CDP → ADP + CTP  (cytosol)
   Genes: GLP15_2014-t26_1-p1 or GLP15_2807-t26_1-p1 or GLP15_3105-t26_1-p1

54. Ribonucleoside-diphosphate reductase (CDP) (glutaredoxin) (RNDR3b)
   CDP + Glutaredoxin (reduced) → DCDP + Glutaredoxin (oxidized) + H2O  (cytosol)
   Genes: GLP15_1557-t26_1-p1

55. Nucleoside-diphosphate kinase (ATP:dCDP) (NDPK7), EC 2.7.4.6
   ATP + DCDP → ADP + DCTP  (cytosol)
   Genes: GLP15_2014-t26_1-p1 or GLP15_2807-t26_1-p1 or GLP15_3105-t26_1-p1

56. Pyruvate kinase(4) (PYK4), EC 2.7.1.40
   CDP + H+ + Phosphoenolpyruvate → CTP + Pyruvate  (cytosol)
   Genes: GLP15_4683-t26_1-p1

57. Cytidylate kinase (dCMP) (CYTK2), EC 2.7.4.25, 2.7.4.13, 2.7.4.14
   ATP + DCMP → ADP + DCDP  (cytosol)
   Genes: GLP15_705-t26_1-p1

58. 5'-nucleotidase (dCMP) (NTD3), EC 3.1.3.89, 3.1.3.5
   DCMP + H2O → Deoxycytidine + Phosphate  (cytosol)
   Genes: GLP15_1064-t26_1-p1

59. Deoxycytidine deaminase (DCYTD), EC 3.5.4.5
   Deoxycytidine + H2O + H+ → Deoxyuridine + Ammonium  (cytosol)
   Genes: GLP15_1560-t26_1-p1

60. Nucleoside triphosphate pyrophosphorylase (gtp) (NTPP2), EC 3.6.1.8, 3.6.1.9, 3.6.1.-
   GTP + H2O → GMP + H+ + Diphosphate  (cytosol)
   Genes: GLP15_4299-t26_1-p1

61. Guanylate kinase (GMP:ATP) (GK1), EC 2.7.4.8
   ATP + GMP → ADP + GDP  (cytosol)
   Genes: GLP15_1915-t26_1-p1 or GLP15_705-t26_1-p1

62. Nucleoside triphosphate pyrophosphorylase (itp) (NTPP9), EC 3.6.1.8, 3.6.1.9, 3.6.1.-
   H2O + ITP → H+ + IMP + Diphosphate  (cytosol)
   Genes: GLP15_4299-t26_1-p1

63. 5'-nucleotidase (IMP) (NTD11), EC 3.1.3.99, 3.1.3.5
   H2O + IMP → Inosine + Phosphate  (cytosol)
   Genes: GLP15_1064-t26_1-p1

64. Purine-nucleoside phosphorylase (Inosine) (PUNP5), EC 2.4.2.1, 2.4.2.15
   Inosine + Phosphate → Hypoxanthine + Alpha-D-Ribose 1-phosphate  (cytosol)
   Genes: GLP15_4008-t26_1-p1

65. Pyruvate kinase(2) (PYK2), EC 2.7.1.40
   H+ + Phosphoenolpyruvate + UDP → Pyruvate + UTP  (cytosol)
   Genes: GLP15_4683-t26_1-p1

66. Pyruvate kinase(3) (PYK3), EC 2.7.1.40
   GDP + H+ + Phosphoenolpyruvate → GTP + Pyruvate  (cytosol)
   Genes: GLP15_4683-t26_1-p1

67. 3',5'-cyclic-nucleotide phosphodiesterase (PDE4), EC 3.1.4.35, 3.1.4.17
   3',5'-Cyclic GMP + H2O → GMP + H+  (cytosol)

Genes: GLP15_1290-t26_1-p1, GLP15_2807-t26_1-p1, GLP15_4299-t26_1-p1, GLP15_2014-t26_1-p1, GLP15_3105-t26_1-p1, GLP15_1064-t26_1-p1, GLP15_201-t26_1-p1, GLP15_1639-t26_1-p1, GLP15_4008-t26_1-p1, GLP15_1557-t26_1-p1, GLP15_4683-t26_1-p1, GLP15_122-t26_1-p1, GLP15_2636-t26_1-p1, GLP15_1915-t26_1-p1, GLP15_705-t26_1-p1, GLP15_2534-t26_1-p1, GLP15_2392-t26_1-p1, GLP15_2004-t26_1-p1, GLP15_3434-t26_1-p1, GLP15_3610-t26_1-p1, GLP15_4346-t26_1-p1, GLP15_3923-t26_1-p1, GLP15_1560-t26_1-p1, GLP15_2662-t26_1-p1, GLP15_4650-t26_1-p1, GLP15_4333-t26_1-p1, GLP15_3521-t26_1-p1